One subsystem of 778 (emmaatlls/git_repository_emma), a genome-scale metabolic model of an organism or community that the file does not name: 6 reactions and 5 genes.
The model file names no subsystems; reactions are grouped by the subsystem or pathway that their identifiers have in BiGG, VMH, KEGG or MetaCyc, so a group may be only a fragment of its pathway.

1. Acetoacetyl-CoA:acetate CoA-transferase, EC 6.2.1.16
   Acetoacetate + ATP + CoA → Acetoacetyl-CoA + AMP + Diphosphate  (cytosol)
   Genes: CMBLPF_00862
   Rhea 16117, 16118; KEGG R01357; MetaNetX MNXR95136

2. Acetyl-CoA synthase (propionate), EC 6.2.1.17
   ATP + CoA + Propionate (n-C3:0) → AMP + Propanoyl-CoA + Diphosphate  (cytosol)
   Genes: CMBLPF_03357 or CMBLPF_04201
   MetaNetX MNXR95222

3. PACPT_1
   CoA + Propionyladenylate ⇌ AMP + Propanoyl-CoA  (cytosol)
   Genes: CMBLPF_04198

4. Propionyl-CoA carboxylase, EC 6.4.1.3
   ATP + Bicarbonate + Propanoyl-CoA → ADP + H+ + (S)-Methylmalonyl-CoA + Phosphate  (cytosol)
   Genes: CMBLPF_05722
   Rhea 23720, 23721; KEGG R01859; MetaNetX MNXR103100

5. APAT_1
   ATP + Propionate (n-C3:0) ⇌ Propionyladenylate + Diphosphate  (cytosol)
   Genes: CMBLPF_04198

6. (S)-Methylmalonate semialdehyde:NAD+ oxidoreductase (CoA-propanoylating), EC 1.2.1.27
   CoA + (S)-Methylmalonate semialdehyde + NAD+ → CO2 + NADH + Propanoyl-CoA  (cytosol)
   Rhea 31047, 31048; KEGG R00935; MetaNetX MNXR101666

Subsystem: Propanoate metabolism